De Novo Triacylglycerol Biosynthesis TG(22:0/a-21:0/i-13:0) (SMP0106257, PW107298)

Organism: Rattus norvegicus
Category: Metabolic

Reactions and transport
1. NADH + Dihydroxyacetone phosphate + Hydrogen Ion => NAD + Glycerol 3-phosphate; catalysed by Glycerol-3-phosphate dehydrogenase [NAD(+)], cytoplasmic (Gpd1l)
2. Docosanoyl-CoA + Glycerol 3-phosphate => Coenzyme A + LPA(22:0/0:0); catalysed by Glycerol-3-phosphate acyltransferase 2, mitochondrial (Gpat2)
3. Transport: LPA(22:0/0:0) [Mitochondrial Outer Membrane] => LPA(22:0/0:0) [Endoplasmic Reticulum Membrane]
4. Anteisoheneicosanoyl-CoA + LPA(22:0/0:0) => Coenzyme A + PA(22:0/a-21:0); catalysed by 1-acylglycerol-3-phosphate O-acyltransferase 1
5. Water + PA(22:0/a-21:0) => DG(22:0/a-21:0/0:0) + Phosphate; catalysed by Lipin 2
6. DG(22:0/a-21:0/0:0) + Isotridecanoyl-CoA => Coenzyme A + TG(22:0/a-21:0/i-13:0); catalysed by Diacylglycerol O-acyltransferase (Dgat1)

Linked pathways
Glycolysis via Dihydroxyacetone phosphate

Proteins
Glycerol-3-phosphate dehydrogenase [NAD(+)] (Gpd1l, D3ZAP9); Glycerol-3-phosphate acyltransferase 2, mitochondrial (Gpat2, D3ZI76); 1-acylglycerol-3-phosphate O-acyltransferase 1; Lipin 2; Diacylglycerol O-acyltransferase 1 (Dgat1, Q9ERM3)

Metabolites
Anteisoheneicosanoyl-CoA; Coenzyme A; DG(22:0/a-21:0/0:0); Dihydroxyacetone phosphate; Docosanoyl-CoA; Glycerol 3-phosphate; Hydrogen Ion; Isotridecanoyl-CoA; LPA(22:0/0:0); NAD; NADH; PA(22:0/a-21:0); Phosphate; TG(22:0/a-21:0/i-13:0); Water

Summary
A triglyceride (TG, triacylglycerol, TAG, or triacylglyceride) is an ester derived from glycerol and three fatty acids. Triglycerides are the main constituents of body fat in humans and other animals, as well as vegetable fat. They are also present in the blood to enable the bidirectional transference of adipose fat and blood glucose from the liver, and are a major component of human skin oils (Wikipedia). De novo biosynthesis of triglycerides is also known as the phosphatidic acid pathway, and it is mainly associated with the liver and adipose tissue. All membrane-localized enzymes are coloured dark green in the image. First, dihydroxyacetone phosphate (or glycerone phosphate) from glycolysis is used by the cytosolic enzyme glycerol-3-phosphate dehydrogenase [NAD(+)] to synthesize sn-glycerol 3-phosphate. Second, the mitochondrial outer membrane enzyme glycerol-3-phosphate acyltransferase esterifies an acyl-group to the sn-1 position of sn-glycerol 3-phosphate to form 1-acyl-sn-glycerol 3-phosphate (lysophosphatidic acid or LPA). The next three steps are localized to the endoplasmic reticulum membrane. The enzyme 1-acyl-sn-glycerol-3-phosphate acyltransferase converts LPA into phosphatidic acid (1,2-diacyl-sn-glycerol 3-phosphate) by esterifying an acyl-group to the sn-2 position of the glycerol backbone. Next, magnesium-dependent phosphatidate phosphatase catalyzes the conversion of phosphatidic acid into diacylglycerol. Last, the enzyme diacylglycerol O-acyltransferase synthesizes triacylglycerol from diacylglycerol and a fatty acyl-CoA.